Chlamydomonas_reinhardtii_SEED_model (dengxiao01/model_contorl): Lysine biosynthesis
Organism: Chlamydomonas reinhardtii
5 reactions and 4 genes.
The model file names no subsystems; reactions are grouped by the subsystem or pathway that their identifiers have in BiGG, VMH, KEGG or MetaCyc, so a group may be only a fragment of its pathway.

- LL-2,6-Diaminopimelate <=> meso-2,6-Diaminopimelate in the stroma_0. LL-2,6-Diaminoheptanedioate 2-epimerase (EC 5.1.1.7), encoded by Cre05.g237400.t1.2.
- H+ + meso-2,6-Diaminopimelate => CO2 + L-Lysine in the stroma_0. meso 2 6 diaminoheptanedioate carboxy lyase L lysine forming d0 (EC 4.1.1.20), encoded by Cre01.g050100.t1.2.
- 2-Oxoglutarate + LL-2,6-Diaminopimelate <=> H2O + L-Glutamate + H+ + tetrahydrodipicolinate in the stroma_0. LL-2,6-diaminoheptanedioate:2-oxoglutarate aminotransferase (EC 2.6.1.83), encoded by Cre17.g734200.t1.2.
- NAD + tetrahydrodipicolinate <=> NADH + H+ + Dihydrodipicolinate in the stroma_0. 2,3,4,5-Tetrahydrodipicolinate:NAD+ oxidoreductase (EC 1.3.1.26), encoded by Cre14.g627850.t1.2.
- NADP + tetrahydrodipicolinate <=> NADPH + H+ + Dihydrodipicolinate in the stroma_0. 2,3,4,5-Tetrahydrodipicolinate:NADP+ oxidoreductase (EC 1.3.1.26), encoded by Cre14.g627850.t1.2.